akk_GCF_026072915.1 (Zhangjyfree/fast-mic-manuscript): tetracenomycin C biosynthesis
Organism: an organism or community that the file does not name
3 reactions and 3 genes.

reaction | equation | compartment | EC | gene rule | PMID
malonyl-CoA carboxy-lyase (acetyl-CoA-forming) | H+ + Malonyl-CoA => CO2 + Acetyl-CoA | cytosol | 4.1.1.9 | NZ_AP025943_1_421 | -
Methylmalonyl-CoA carboxy-lyase | Methylmalonyl-CoA => CO2 + Propionyl-CoA | cytosol | 4.1.1.9 | (NZ_AP025943_1_1727 and NZ_AP025943_1_1730) or NZ_AP025943_1_421 | -
methylmalonyl-CoA carboxy-lyase | H+ + L-methylmalonyl-CoA => CO2 + Propionyl-CoA | cytosol | 4.1.1.9 | (NZ_AP025943_1_1727 and NZ_AP025943_1_1730) or NZ_AP025943_1_421 | -